Biosynthesis of cofactors - Campylobacter hepaticus
KEGG pathway chw01240
Organism: Campylobacter hepaticus (Prokaryotes > Bacteria > Campylobacterota > Campylobacter)
Derived from the reference map by orthology, which does not show that the pathway is active here.
Only part of this genome's gene assignments is listed here.
Class: Pathway map

[Pimeloyl-ACP biosynthesis, BioC-BioH pathway, malonyl-ACP => pimeloyl-ACP (module M00572, complete in this genome)]
Step 1: Malonyl-[acyl-carrier protein] => Malonyl-[acp] methyl ester. S-Adenosyl-L-methionine + Malonyl-[acyl-carrier protein] <=> S-Adenosyl-L-homocysteine + Malonyl-[acp] methyl ester (R09543, EC 2.1.1.197). Catalysed by malonyl-CoA O-methyltransferase: A2J15_007055.
Step 2: Malonyl-[acp] methyl ester => 3-Ketoglutaryl-[acp] methyl ester. Malonyl-[acp] methyl ester + Malonyl-[acyl-carrier protein] <=> 3-Ketoglutaryl-[acp] methyl ester + CO2 + Acyl-carrier protein (R10115, EC 2.3.1.179). Catalysed by 3-oxoacyl-[acyl-carrier-protein] synthase II: A2J15_000155.
Step 3: 3-Ketoglutaryl-[acp] methyl ester => 3-Hydroxyglutaryl-[acp] methyl ester. 3-Ketoglutaryl-[acp] methyl ester + NADPH + H+ <=> 3-Hydroxyglutaryl-[acp] methyl ester + NADP+ (R10116, EC 1.1.1.100). Catalysed by 3-oxoacyl-[acyl-carrier protein] reductase: fabG (A2J15_000140).
Step 4: 3-Hydroxyglutaryl-[acp] methyl ester => Enoylglutaryl-[acp] methyl ester. 3-Hydroxyglutaryl-[acp] methyl ester <=> Enoylglutaryl-[acp] methyl ester + H2O (R10117, EC 4.2.1.59). Catalysed by 3-hydroxyacyl-[acyl-carrier-protein] dehydratase: fabZ (A2J15_006945).
Step 5: Enoylglutaryl-[acp] methyl ester => Glutaryl-[acp] methyl ester. Enoylglutaryl-[acp] methyl ester + NADPH + H+ <=> Glutaryl-[acp] methyl ester + NADP+ (R10118, EC 1.3.1.10). Catalysed by enoyl-[acyl-carrier protein] reductase I: fabI (A2J15_004735).
Step 6: Glutaryl-[acp] methyl ester => 3-Ketopimeloyl-[acp] methyl ester. Glutaryl-[acp] methyl ester + Malonyl-[acyl-carrier protein] <=> 3-Ketopimeloyl-[acp] methyl ester + CO2 + Acyl-carrier protein (R10119, EC 2.3.1.179). Catalysed by 3-oxoacyl-[acyl-carrier-protein] synthase II: A2J15_000155.
Step 7: 3-Ketopimeloyl-[acp] methyl ester => 3-Hydroxypimeloyl-[acp] methyl ester. 3-Ketopimeloyl-[acp] methyl ester + NADPH + H+ <=> 3-Hydroxypimeloyl-[acp] methyl ester + NADP+ (R10120, EC 1.1.1.100). Catalysed by 3-oxoacyl-[acyl-carrier protein] reductase: fabG.
Step 8: 3-Hydroxypimeloyl-[acp] methyl ester => Enoylpimeloyl-[acp] methyl ester. 3-Hydroxypimeloyl-[acp] methyl ester <=> Enoylpimeloyl-[acp] methyl ester + H2O (R10121, EC 4.2.1.59). Catalysed by 3-hydroxyacyl-[acyl-carrier-protein] dehydratase: fabZ.
Step 9: Enoylpimeloyl-[acp] methyl ester => Pimeloyl-[acyl-carrier protein] methyl ester. Enoylpimeloyl-[acp] methyl ester + NADPH + H+ <=> Pimeloyl-[acyl-carrier protein] methyl ester + NADP+ (R10122, EC 1.3.1.10). Catalysed by enoyl-[acyl-carrier protein] reductase I: fabI.
Step 10: Pimeloyl-[acyl-carrier protein] methyl ester => Pimeloyl-[acyl-carrier protein]. Pimeloyl-[acyl-carrier protein] methyl ester + H2O <=> Pimeloyl-[acyl-carrier protein] + Methanol (R09725, EC 3.1.1.85). Catalysed by pimeloyl-[acyl-carrier protein] methyl ester esterase: A2J15_007060.

[Heme biosynthesis, plants and bacteria, glutamate => heme (module M00121, complete in this genome)]
Step 1: L-Glutamate => L-Glutamyl-tRNA(Glu). tRNA(Glu) + L-Glutamate + ATP <=> L-Glutamyl-tRNA(Glu) + Diphosphate + AMP (R05578, EC 6.1.1.24). Catalysed by nondiscriminating glutamyl-tRNA synthetase: A2J15_002575.
Step 2: L-Glutamyl-tRNA(Glu) => (S)-4-Amino-5-oxopentanoate. Reaction R04109.
Step 3: (S)-4-Amino-5-oxopentanoate => 5-Aminolevulinate. 5-Aminolevulinate <=> (S)-4-Amino-5-oxopentanoate (R02272, EC 5.4.3.8). Catalysed by glutamate-1-semialdehyde 2,1-aminomutase: hemL (A2J15_002535).
Step 4: 5-Aminolevulinate => Porphobilinogen. Reaction R00036.
Step 5: Porphobilinogen => Hydroxymethylbilane. Reaction R00084.
Step 6: Hydroxymethylbilane => Uroporphyrinogen III. Hydroxymethylbilane <=> Uroporphyrinogen III + H2O (R03165, EC 4.2.1.75). Catalysed by uroporphyrinogen-III synthase: A2J15_001580.
Step 7: Uroporphyrinogen III => Coproporphyrinogen III. Reaction R03197.
Step 8: Coproporphyrinogen III => Protoporphyrinogen IX. Coproporphyrinogen III + 2 S-Adenosyl-L-methionine <=> Protoporphyrinogen IX + 2 CO2 + 2 L-Methionine + 2 5'-Deoxyadenosine (R06895, EC 1.3.98.3). Catalysed by oxygen-independent coproporphyrinogen III oxidase: hemN (A2J15_001990).
Step 9: Protoporphyrinogen IX => Protoporphyrin. Protoporphyrinogen IX + 3 Acceptor <=> Protoporphyrin + 3 Reduced acceptor (R12605, EC 1.3.99.-). Catalysed by protoporphyrinogen IX oxidase: hemJ (A2J15_007320).
Step 10: Protoporphyrin => Heme. Reaction R00310.

[Biotin biosynthesis, pimeloyl-ACP/CoA => biotin (module M00123, complete in this genome)]
Step 1: Pimeloyl-[acyl-carrier protein] => 8-Amino-7-oxononanoate. Pimeloyl-[acyl-carrier protein] + L-Alanine <=> 8-Amino-7-oxononanoate + Acyl-carrier protein + CO2 (R10124, EC 2.3.1.47). Catalysed by 8-amino-7-oxononanoate synthase: A2J15_007065.
Step 2: New starting compound: Pimeloyl-CoA => 8-Amino-7-oxononanoate. Pimeloyl-CoA + L-Alanine <=> 8-Amino-7-oxononanoate + CoA + CO2 (R03210, EC 2.3.1.47). Catalysed by 8-amino-7-oxononanoate synthase: A2J15_007065.
Step 3: 8-Amino-7-oxononanoate => 7,8-Diaminononanoate. S-Adenosyl-L-methionine + 8-Amino-7-oxononanoate <=> S-Adenosyl-4-methylthio-2-oxobutanoate + 7,8-Diaminononanoate (R03231, EC 2.6.1.62). Catalysed by adenosylmethionine---8-amino-7-oxononanoate aminotransferase: A2J15_007070.
Step 4: 7,8-Diaminononanoate => Dethiobiotin. ATP + 7,8-Diaminononanoate + CO2 <=> ADP + Orthophosphate + Dethiobiotin (R03182, EC 6.3.3.3). Catalysed by dethiobiotin synthetase: A2J15_007075.
Step 5: Dethiobiotin => Biotin. Dethiobiotin + Sulfur donor + 2 S-Adenosyl-L-methionine + 2 e- + 2 H+ <=> Biotin + 2 L-Methionine + 2 5'-Deoxyadenosine (R01078, EC 2.8.1.6). Catalysed by biotin synthase: A2J15_005110.

[Coenzyme A biosynthesis, pantothenate => CoA (module M00120, complete in this genome)]
Step 1: Pantothenate => D-4'-Phosphopantothenate. Reaction R03018.
Step 2: D-4'-Phosphopantothenate => (R)-4'-Phosphopantothenoyl-L-cysteine. CTP + D-4'-Phosphopantothenate + L-Cysteine <=> CMP + Diphosphate + (R)-4'-Phosphopantothenoyl-L-cysteine (R04231, EC 6.3.2.5). Catalysed by phosphopantothenoylcysteine decarboxylase / phosphopantothenate---cysteine ligase: coaBC (A2J15_002680).
Step 3: (R)-4'-Phosphopantothenoyl-L-cysteine => Pantetheine 4'-phosphate. (R)-4'-Phosphopantothenoyl-L-cysteine <=> Pantetheine 4'-phosphate + CO2 (R03269, EC 4.1.1.36). Catalysed by phosphopantothenoylcysteine decarboxylase / phosphopantothenate---cysteine ligase: coaBC.
Step 4: Pantetheine 4'-phosphate => Dephospho-CoA. ATP + Pantetheine 4'-phosphate <=> Diphosphate + Dephospho-CoA (R03035, EC 2.7.7.3). Catalysed by pantetheine-phosphate adenylyltransferase: coaD (A2J15_002905).
Step 5: Dephospho-CoA => CoA. Reaction R00130.

[Thiamine biosynthesis, prokaryotes, AIR (+ DXP/tyrosine) => TMP/TPP (module M00127, partly present)]
Step 1: Sulfur-carrier protein => Adenylyl-[sulfur-carrier protein]. Sulfur-carrier protein + ATP <=> Adenylyl-[sulfur-carrier protein] + Diphosphate (R07459, EC 2.7.7.73). Catalysed by sulfur carrier protein ThiS adenylyltransferase: thiF (A2J15_001720).
Step 2: Adenylyl-[sulfur-carrier protein] => Thiocarboxy-[sulfur-carrier protein]. Reaction R07461.
Step 3: New starting compound: L-Tyrosine => Iminoglycine. L-Tyrosine + S-Adenosyl-L-methionine + Reduced acceptor <=> Iminoglycine + 4-Cresol + 5'-Deoxyadenosine + L-Methionine + Acceptor (R10246, EC 4.1.99.19). Catalysed by 2-iminoacetate synthase: thiH (A2J15_001740).
Step 4: 1-Deoxy-D-xylulose 5-phosphate + Iminoglycine + Thiocarboxy-[sulfur-carrier protein] => 2-[(2R,5Z)-2-Carboxy-4-methylthiazol-5(2H)-ylidene]ethyl phosphate. Reaction R10247.
Step 5: 2-[(2R,5Z)-2-Carboxy-4-methylthiazol-5(2H)-ylidene]ethyl phosphate => 2-(2-Carboxy-4-methylthiazol-5-yl)ethyl phosphate. Reaction R09977.
Step 6: New starting compound: Aminoimidazole ribotide => 4-Amino-2-methyl-5-(phosphooxymethyl)pyrimidine. Aminoimidazole ribotide + S-Adenosyl-L-methionine <=> 4-Amino-2-methyl-5-(phosphooxymethyl)pyrimidine + 5'-Deoxyadenosine + L-Methionine + Formate + CO (R03472, EC 4.1.99.17). Catalysed by phosphomethylpyrimidine synthase: thiC (A2J15_000195).
Step 7: 4-Amino-2-methyl-5-(phosphooxymethyl)pyrimidine => 4-Amino-5-hydroxymethyl-2-methylpyrimidine diphosphate. ATP + 4-Amino-2-methyl-5-(phosphooxymethyl)pyrimidine <=> ADP + 4-Amino-5-hydroxymethyl-2-methylpyrimidine diphosphate (R04509, EC 2.7.4.7). Catalysed by hydroxymethylpyrimidine/phosphomethylpyrimidine kinase: thiD (A2J15_001570).
Step 8: 4-Amino-5-hydroxymethyl-2-methylpyrimidine diphosphate + 2-(2-Carboxy-4-methylthiazol-5-yl)ethyl phosphate => Thiamin monophosphate. Reaction R10712.
Step 9: Thiamin monophosphate => Thiamin diphosphate. ATP + Thiamin monophosphate <=> ADP + Thiamin diphosphate (R00617, EC 2.7.4.16). Catalysed by thiamine-monophosphate kinase: A2J15_005045.

[C1-unit interconversion, prokaryotes (module M00140, partly present)]
Step 1: Tetrahydrofolate => 5,10-Methylenetetrahydrofolate. 5,10-Methylenetetrahydrofolate + Glycine + H2O <=> Tetrahydrofolate + L-Serine (R00945, EC 2.1.2.1). Catalysed by glycine hydroxymethyltransferase: A2J15_007510.
Step 2: 5,10-Methylenetetrahydrofolate <=> 5,10-Methenyltetrahydrofolate. 5,10-Methylenetetrahydrofolate + NADP+ <=> 5,10-Methenyltetrahydrofolate + NADPH (R01220, EC 1.5.1.5). Catalysed by methylenetetrahydrofolate dehydrogenase (NADP+) / methenyltetrahydrofolate cyclohydrolase: folD (A2J15_002525).
Step 3: 5,10-Methenyltetrahydrofolate <=> 10-Formyltetrahydrofolate. 5,10-Methenyltetrahydrofolate + H2O <=> 10-Formyltetrahydrofolate + H+ (R01655, EC 3.5.4.9). Catalysed by methylenetetrahydrofolate dehydrogenase (NADP+) / methenyltetrahydrofolate cyclohydrolase: folD.
Step 4: 10-Formyltetrahydrofolate => Tetrahydrofolate. Reaction R00943.

[Menaquinone biosynthesis, modified futalosine pathway (module M00931, partly present)]
Step 1: Chorismate => 3-[(1-Carboxyvinyl)oxy]benzoate. Chorismate <=> 3-[(1-Carboxyvinyl)oxy]benzoate + H2O (R10666, EC 4.2.1.151). Catalysed by chorismate dehydratase: A2J15_000590.
Step 2: 3-[(1-Carboxyvinyl)oxy]benzoate => 6-Amino-6-deoxyfutalosine. S-Adenosyl-L-methionine + 3-[(1-Carboxyvinyl)oxy]benzoate + H2O <=> 6-Amino-6-deoxyfutalosine + L-Methionine + HCO3- (R10667, EC 2.5.1.120). Catalysed by aminodeoxyfutalosine synthase: mqnE (A2J15_004620).
Step 3: 6-Amino-6-deoxyfutalosine => Dehypoxanthine futalosine. Reaction R10668.
Step 4: Dehypoxanthine futalosine => Cyclic dehypoxanthine futalosine. Dehypoxanthine futalosine + S-Adenosyl-L-methionine <=> Cyclic dehypoxanthine futalosine + 5'-Deoxyadenosine + L-Methionine (R08588, EC 1.21.98.1). Catalysed by cyclic dehypoxanthinyl futalosine synthase: A2J15_000240.
Step 5: Cyclic dehypoxanthine futalosine => 1,4-Dihydroxy-6-naphthoate. Reaction R08589.

[Further reactions]
- GTP => 2,5-Diamino-6-(5-phospho-D-ribosylamino)pyrimidin-4(3H)-one. GTP + 4 H2O <=> Formate + 2,5-Diamino-6-(5-phospho-D-ribosylamino)pyrimidin-4(3H)-one + 2 Orthophosphate (R00425, EC 3.5.4.25). Catalysed by GTP cyclohydrolase II: ribA (A2J15_001970); 3,4-dihydroxy 2-butanone 4-phosphate synthase / GTP cyclohydrolase II: A2J15_003760.
- 2,5-Diamino-6-(5-phospho-D-ribosylamino)pyrimidin-4(3H)-one => 5-Amino-6-(5'-phosphoribosylamino)uracil. 2,5-Diamino-6-(5-phospho-D-ribosylamino)pyrimidin-4(3H)-one + H2O <=> 5-Amino-6-(5'-phosphoribosylamino)uracil + Ammonia (R03459, EC 3.5.4.26). Catalysed by diaminohydroxyphosphoribosylaminopyrimidine deaminase / 5-amino-6-(5-phosphoribosylamino)uracil reductase: ribD (A2J15_006590).
- 5-Amino-6-(5'-phosphoribosylamino)uracil => 5-Amino-6-(5'-phospho-D-ribitylamino)uracil. 5-Amino-6-(5'-phospho-D-ribitylamino)uracil + NADP+ <=> 5-Amino-6-(5'-phosphoribosylamino)uracil + NADPH + H+ (R03458, EC 1.1.1.193). Catalysed by diaminohydroxyphosphoribosylaminopyrimidine deaminase / 5-amino-6-(5-phosphoribosylamino)uracil reductase: ribD.
- D-Ribulose 5-phosphate => L-3,4-Dihydroxybutan-2-one 4-phosphate. D-Ribulose 5-phosphate <=> L-3,4-Dihydroxybutan-2-one 4-phosphate + Formate (R07281, EC 4.1.99.12). Catalysed by 3,4-dihydroxy 2-butanone 4-phosphate synthase / GTP cyclohydrolase II: A2J15_003760.
- 6,7-Dimethyl-8-(D-ribityl)lumazine => Riboflavin. 2 6,7-Dimethyl-8-(D-ribityl)lumazine <=> Riboflavin + 5-Amino-6-(1-D-ribitylamino)uracil (R00066, EC 2.5.1.9). Catalysed by riboflavin synthase: ribE (A2J15_000900).
- Riboflavin => FMN. ATP + Riboflavin <=> ADP + FMN (R00549, EC 2.7.1.26). Catalysed by riboflavin kinase / FMN adenylyltransferase: A2J15_003675.
- FMN => FAD. ATP + FMN <=> Diphosphate + FAD (R00161, EC 2.7.7.2). Catalysed by riboflavin kinase / FMN adenylyltransferase: A2J15_003675.
- Demethylmenaquinol => Menaquinol. Demethylmenaquinol + S-Adenosyl-L-methionine <=> Menaquinol + S-Adenosyl-L-homocysteine (R09736, EC 2.1.1.163). Catalysed by demethylmenaquinone methyltransferase / 2-methoxy-6-polyprenyl-1,4-benzoquinol methylase: ubiE (A2J15_007140).
- 2-Methoxy-6-all-trans-polyprenyl-1,4-benzoquinol => 5-Methoxy-2-methyl-3-(all-trans-polyprenyl)benzene-1,4-diol. S-Adenosyl-L-methionine + 2-Methoxy-6-all-trans-polyprenyl-1,4-benzoquinol <=> S-Adenosyl-L-homocysteine + 5-Methoxy-2-methyl-3-(all-trans-polyprenyl)benzene-1,4-diol (R09737, EC 2.1.1.201). Catalysed by demethylmenaquinone methyltransferase / 2-methoxy-6-polyprenyl-1,4-benzoquinol methylase: ubiE.
- Nicotinate D-ribonucleotide => Deamino-NAD+. ATP + Nicotinate D-ribonucleotide <=> Diphosphate + Deamino-NAD+ (R03005, EC 2.7.7.18). Catalysed by nicotinate-nucleotide adenylyltransferase: nadD (A2J15_004755).
- 6-(Hydroxymethyl)-7,8-dihydropterin => Dihydropteroate. 6-(Hydroxymethyl)-7,8-dihydropterin + 4-Aminobenzoate <=> Dihydropteroate + H2O (R03066, EC 2.5.1.15). Catalysed by dihydropteroate synthase: folP (A2J15_003695).
- 6-Hydroxymethyl-7,8-dihydropterin diphosphate => Dihydropteroate. 6-Hydroxymethyl-7,8-dihydropterin diphosphate + 4-Aminobenzoate <=> Diphosphate + Dihydropteroate (R03067, EC 2.5.1.15). Catalysed by dihydropteroate synthase: folP.
- Dihydropteroate => Dihydrofolate. ATP + Dihydropteroate + L-Glutamate <=> ADP + Orthophosphate + Dihydrofolate (R02237, EC 6.3.2.12, 6.3.2.17). Catalysed by dihydrofolate synthase / folylpolyglutamate synthase: A2J15_001545.
- D-Glucose 1-phosphate => UDP-glucose. UTP + D-Glucose 1-phosphate <=> Diphosphate + UDP-glucose (R00289, EC 2.7.7.9). Catalysed by UTP--glucose-1-phosphate uridylyltransferase: galU (A2J15_004100).
- 2-Oxo-3-hydroxy-4-phosphobutanoate <=> O-Phospho-4-hydroxy-L-threonine. O-Phospho-4-hydroxy-L-threonine + 2-Oxoglutarate <=> 2-Oxo-3-hydroxy-4-phosphobutanoate + L-Glutamate (R05085, EC 2.6.1.52). Catalysed by phosphoserine aminotransferase: serC (A2J15_007165).
- L-Glutamine => Carbamoyl phosphate. 2 ATP + L-Glutamine + HCO3- + H2O <=> 2 ADP + Orthophosphate + L-Glutamate + Carbamoyl phosphate (R00575, EC 6.3.5.5). Catalysed by carbamoyl-phosphate synthase small subunit: carA (A2J15_003930).
- N-Carbamoyl-L-aspartate => (S)-Dihydroorotate. (S)-Dihydroorotate + H2O <=> N-Carbamoyl-L-aspartate (R01993, EC 3.5.2.3). Catalysed by dihydroorotase: A2J15_001020.
- Orotate + 5-Phospho-alpha-D-ribose 1-diphosphate => Orotidine 5'-phosphate. Orotidine 5'-phosphate + Diphosphate <=> Orotate + 5-Phospho-alpha-D-ribose 1-diphosphate (R01870, EC 2.4.2.10). Catalysed by orotate phosphoribosyltransferase: pyrE (A2J15_004250).
- L-Valine <=> 3-Methyl-2-oxobutanoic acid. L-Valine + 2-Oxoglutarate <=> 3-Methyl-2-oxobutanoic acid + L-Glutamate (R01214, EC 2.6.1.42). Catalysed by branched-chain amino acid aminotransferase: ilvE (A2J15_006925).
- GTP => (8S)-3',8-Cyclo-7,8-dihydroguanosine 5'-triphosphate. GTP + S-Adenosyl-L-methionine + Reduced acceptor <=> (8S)-3',8-Cyclo-7,8-dihydroguanosine 5'-triphosphate + 5'-Deoxyadenosine + L-Methionine + Acceptor (R09394, EC 4.1.99.22). Catalysed by GTP 3',8-cyclase: moaA (A2J15_005280).
- (8S)-3',8-Cyclo-7,8-dihydroguanosine 5'-triphosphate => Precursor Z. (8S)-3',8-Cyclo-7,8-dihydroguanosine 5'-triphosphate + H2O <=> Precursor Z + Diphosphate (R11372, EC 4.6.1.17). Catalysed by cyclic pyranopterin monophosphate synthase: moaC (A2J15_004180).
- 8-Amino-7-(carboxyamino)nonanoate => Dethiobiotin. 8-Amino-7-(carboxyamino)nonanoate + ATP <=> Dethiobiotin + ADP + Orthophosphate (R12934, EC 6.3.3.3). Catalysed by dethiobiotin synthetase: A2J15_007075.
- N6-(1,2-Dicarboxyethyl)-AMP => AMP. N6-(1,2-Dicarboxyethyl)-AMP <=> Fumarate + AMP (R01083, EC 4.3.2.2). Catalysed by adenylosuccinate lyase: A2J15_005870.
- GTP => 7,8-Dihydroneopterin 3'-triphosphate. GTP + H2O <=> 7,8-Dihydroneopterin 3'-triphosphate + Formate (R00424, EC 3.5.4.16). Catalysed by GTP cyclohydrolase IA: folE (A2J15_005175).
- Tetrahydrofolate <=> THF-L-glutamate. ATP + Tetrahydrofolate + L-Glutamate <=> ADP + Orthophosphate + THF-L-glutamate (R00942, EC 6.3.2.17). Catalysed by dihydrofolate synthase / folylpolyglutamate synthase: A2J15_001545.
- 4-Amino-5-hydroxymethyl-2-methylpyrimidine => 4-Amino-2-methyl-5-(phosphooxymethyl)pyrimidine. ATP + 4-Amino-5-hydroxymethyl-2-methylpyrimidine <=> ADP + 4-Amino-2-methyl-5-(phosphooxymethyl)pyrimidine (R03471, EC 2.7.1.49). Catalysed by hydroxymethylpyrimidine/phosphomethylpyrimidine kinase: thiD.
- L-Cysteine => [Enzyme]-S-sulfanylcysteine. [Enzyme]-cysteine + L-Cysteine <=> [Enzyme]-S-sulfanylcysteine + L-Alanine (R07460, EC 2.8.1.7). Catalysed by cysteine desulfurase: nifS (A2J15_004215).
- THF-polyglutamate <=> THF-polyglutamate. ATP + THF-polyglutamate(n) + L-Glutamate <=> ADP + Orthophosphate + THF-polyglutamate(n+1) (R04241, EC 6.3.2.17). Catalysed by dihydrofolate synthase / folylpolyglutamate synthase: A2J15_001545.

[Other genes on the map]
- folK (A2J15_005710): 2-amino-4-hydroxy-6-hydroxymethyldihydropteridine diphosphokinase [K00950; EC 2.7.6.3]

[Modules complete in this genome]
- Adenine ribonucleotide biosynthesis, IMP => ADP,ATP (M00049)
- Coenzyme A biosynthesis, pantothenate => CoA (M00120)
- Heme biosynthesis, plants and bacteria, glutamate => heme (M00121)
- Biotin biosynthesis, pimeloyl-ACP/CoA => biotin (M00123)
- Pimeloyl-ACP biosynthesis, BioC-BioH pathway, malonyl-ACP => pimeloyl-ACP (M00572)
